Cardiolipin Biosynthesis CL(20:4(5Z,8Z,11Z,14Z)/18:1(11Z)/22:6(4Z,7Z,10Z,13Z,16Z,19Z)/18:1(9Z)) (SMP0029654, PW030531)

Organism: Homo sapiens
Category: Metabolite Pathway / Metabolic

Description:
Cardiolipin (CL) is an important component of the inner mitochondrial membrane where it constitutes about 20% of the total lipid composition. It is essential for the optimal function of numerous enzymes that are involved in mitochondrial energy metabolism. (Wikipedia) Cardiolipin biosynthesis occurs mainly in the mitochondria, but there also exists an alternative synthesis route for CDP-diacylglycerol that takes place in the endoplasmic reticulum. This second route may supplement this pathway. All membrane-localized enzymes are coloured dark green in the image. First, dihydroxyacetone phosphate (or glycerone phosphate) from glycolysis is used by the cytosolic enzyme glycerol-3-phosphate dehydrogenase [NAD(+)] to synthesize sn-glycerol 3-phosphate. Second, the mitochondrial outer membrane enzyme glycerol-3-phosphate acyltransferase esterifies an acyl-group to the sn-1 position of sn-glycerol 3-phosphate to form 1-acyl-sn-glycerol 3-phosphate (lysophosphatidic acid or LPA). Third, the enzyme 1-acyl-sn-glycerol-3-phosphate acyltransferase converts LPA into phosphatidic acid (PA or 1,2-diacyl-sn-glycerol 3-phosphate) by esterifying an acyl-group to the sn-2 position of the glycerol backbone. PA is then transferred to the inner mitochondrial membrane to continue cardiolipin synthesis. Fourth, magnesium-dependent phosphatidate cytidylyltransferase catalyzes the conversion of PA into CDP-diacylglycerol. Fifth, CDP-diacylglycerol--glycerol-3-phosphate 3-phosphatidyltransferase synthesizes phosphatidylglycerophosphate (PGP). Sixth, phosphatidylglycerophosphatase and protein-tyrosine phosphatase dephosphorylates PGP to form phosphatidylglycerol (PG). Last, cardiolipin synthase catalyzes the synthesis of cardiolipin by transferring a phosphatidyl group from a second CDP-diacylglycerol to PG. It requires a divalent metal cation cofactor.

Reactions:
1. NADH + Dihydroxyacetone phosphate + Hydrogen Ion => NAD + Glycerol 3-phosphate; catalysed by Glycerol-3-phosphate dehydrogenase [NAD(+)], cytoplasmic (GPD1)
2. Arachidonyl-CoA + Glycerol 3-phosphate => Coenzyme A + LPA(20:4(5Z,8Z,11Z,14Z)/0:0); catalysed by Glycerol-3-phosphate acyltransferase 1, mitochondrial (GPAM)
3. LPA(20:4(5Z,8Z,11Z,14Z)/0:0) + cis-Vaccenoyl-CoA => Coenzyme A + PA(20:4(5Z,8Z,11Z,14Z)/18:1(11Z)); catalysed by 1-acyl-sn-glycerol-3-phosphate acyltransferase epsilon (AGPAT5)
4. Cytidine triphosphate + PA(20:4(5Z,8Z,11Z,14Z)/18:1(11Z)) => CDP-DG(20:4(5Z,8Z,11Z,14Z)/18:1(11Z)) + Pyrophosphate; catalysed by Phosphatidate cytidylyltransferase 2 (CDS2); EC 2.7.7.41
5. CDP-DG(20:4(5Z,8Z,11Z,14Z)/18:1(11Z)) + Glycerol 3-phosphate => Cytidine monophosphate + PGP(20:4(5Z,8Z,11Z,14Z)/18:1(11Z)); catalysed by CDP-diacylglycerol--glycerol-3-phosphate 3-phosphatidyltransferase, mitochondrial (PGS1); EC 2.7.8.5
6. Water + PGP(20:4(5Z,8Z,11Z,14Z)/18:1(11Z)) => Phosphate + PG(20:4(5Z,8Z,11Z,14Z)/18:1(11Z)); catalysed by Phosphatidylglycerophosphatase and protein-tyrosine phosphatase 1 (PTPMT1)
7. CDP-DG(22:6(4Z,7Z,10Z,13Z,16Z,19Z)/18:1(9Z)) + PG(20:4(5Z,8Z,11Z,14Z)/18:1(11Z)) => Cytidine monophosphate + CL(20:4(5Z,8Z,11Z,14Z)/18:1(11Z)/22:6(4Z,7Z,10Z,13Z,16Z,19Z)/18:1(9Z)); catalysed by Cardiolipin synthase (CRLS1)

Linked pathways:
Glycolysis via Dihydroxyacetone phosphate

Proteins:
Phosphatidate cytidylyltransferase 2 (CDS2, O95674); Cardiolipin synthase (CRLS1, Q9UJA2); CDP-diacylglycerol--glycerol-3-phosphate 3-phosphatidyltransferase, mitochondrial (PGS1, Q32NB8); Glycerol-3-phosphate acyltransferase 1, mitochondrial (GPAM, Q9HCL2); Glycerol-3-phosphate dehydrogenase [NAD(+)], cytoplasmic (GPD1, P21695); Phosphatidylglycerophosphatase and protein-tyrosine phosphatase 1 (PTPMT1, Q8WUK0); 1-acyl-sn-glycerol-3-phosphate acyltransferase epsilon (AGPAT5, Q9NUQ2)

Metabolites:
Arachidonyl-CoA; CDP-DG(20:4(5Z,8Z,11Z,14Z)/18:1(11Z)); CDP-DG(22:6(4Z,7Z,10Z,13Z,16Z,19Z)/18:1(9Z)); CL(20:4(5Z,8Z,11Z,14Z)/18:1(11Z)/22:6(4Z,7Z,10Z,13Z,16Z,19Z)/18:1(9Z)); Coenzyme A; Cytidine monophosphate; Cytidine triphosphate; Dihydroxyacetone phosphate; Glycerol 3-phosphate; Hydrogen Ion; LPA(20:4(5Z,8Z,11Z,14Z)/0:0); NAD; NADH; PA(20:4(5Z,8Z,11Z,14Z)/18:1(11Z)); PG(20:4(5Z,8Z,11Z,14Z)/18:1(11Z)); PGP(20:4(5Z,8Z,11Z,14Z)/18:1(11Z)); Phosphate; Pyrophosphate; Water; cis-Vaccenoyl-CoA

References:
PMID 16678169, PMID 21173190, PMID 22409430, PMID 18238778, PMID 16460752, PMID 24549054, PMID 7772607, PMID 14702039, PMID 17974005